One subsystem of bin38.mdl (vicru93/Community-scale-metabolic-modelling-in-AD), a genome-scale metabolic model of an organism or community that the file does not name: 3 reactions and 3 genes.
The model file names no subsystems; reactions are grouped by the subsystem or pathway that their identifiers have in BiGG, VMH, KEGG or MetaCyc, so a group may be only a fragment of its pathway.

1. L-lysine carboxy-lyase (cadaverine-forming), EC 4.1.1.18
   L-Lysine + H+ → CO2 + Cadaverine  (cytosol)
   Genes: bin38.fa_assembly.RAST.CDS.3127

2. L-Lysine 2,3-aminomutase, EC 5.4.3.2
   L-Lysine ⇌ L-beta-Lysine  (cytosol)
   Genes: bin38.fa_assembly.RAST.CDS.2648_mRNA and bin38.fa_assembly.RAST.CDS.2648

3. 6-Amino-2-oxohexanoate cyclation
   2-Oxo-6-aminocaproate → H2O + H+ + delta1-Piperideine-2-carboxylate  (cytosol)

Genes: bin38.fa_assembly.RAST.CDS.3127, bin38.fa_assembly.RAST.CDS.2648_mRNA, bin38.fa_assembly.RAST.CDS.2648

Subsystem: Lysine degradation